One subsystem of SRR9221959.asm1 (Gibbons-Lab/2021_microbiome_course_data), a genome-scale metabolic model of an organism or community that the file does not name: 11 reactions and 12 genes.
The model file names no subsystems; reactions are grouped by the subsystem or pathway that their identifiers have in BiGG, VMH, KEGG or MetaCyc, so a group may be only a fragment of its pathway.

reaction | equation | compartment | EC | gene rule | PMID
Alanine glyoxylate aminotransferase  irreversible | L-Alanine + Glyoxylate ⇌ Glycine + Pyruvate | cytosol | 2.6.1.44 | k79_50_85 | -
Glycine hydroxymethyltransferase, reversible | L-Serine + 5,6,7,8-Tetrahydrofolate ⇌ Glycine + H2O + 5,10-Methylenetetrahydrofolate | cytosol | 2.1.2.1 | k79_82_27 | -
(S)-alpha-hydroxyglutarate dehydrogenase | (S)-2-Hydroxyglutarate + Nicotinamide adenine dinucleotide ⇌ 2-Oxoglutarate + H+ + Nicotinamide adenine dinucleotide - reduced | cytosol | 1.1.1.272, 1.1.1.399 | - | -
Glycerate kinase | ATP + (R)-Glycerate → D-Glycerate 2-phosphate + ADP + H+ | cytosol | 2.7.1.165, 2.7.1.31 | k79_105_11 | -
Phosphoglycerate dehydrogenase | 3-Phospho-D-glycerate + Nicotinamide adenine dinucleotide → 3-Phosphohydroxypyruvate + H+ + Nicotinamide adenine dinucleotide - reduced | cytosol | 1.1.1.95 | k79_124_3 | -
Phosphoserine transaminase | 3-Phosphohydroxypyruvate + L-Glutamate → 2-Oxoglutarate + O-Phospho-L-serine | cytosol | 2.6.1.52 | k79_50_85 | -
Phosphoserine phosphatase (L-serine) | H2O + O-Phospho-L-serine → Phosphate + L-Serine | cytosol | 3.1.3.3 | k79_41_38 or k79_45_2 or k79_50_50 or k79_90_51 | -
L-serine deaminase | L-Serine → Ammonium + Pyruvate | cytosol | 4.3.1.15, 4.3.1.17, 4.3.1.19 | k79_121_26 or k79_99_15 | -
Sarcosine oxidase | H2O + O2 + Sarcosine → Formaldehyde + Glycine + Hydrogen peroxide | cytosol | 1.5.3.1 | k79_76_15 | -
D-serine deaminase | D-Serine → Ammonium + Pyruvate | cytosol | 4.3.1.18 | k79_121_26 | -
L-threonine dehydrogenase | Nicotinamide adenine dinucleotide + L-Threonine → L-2-Amino-3-oxobutanoate + H+ + Nicotinamide adenine dinucleotide - reduced | cytosol | 1.1.1.103 | k79_41_72 | -

Subsystem: Glycine and Serine Metabolism